Pathway: Quorum sensing - Listeria monocytogenes M7 (serotype 4a)
KEGG pathway lmq02024
Organism: Listeria monocytogenes M7 (serotype 4a) (Prokaryotes > Bacteria > Bacilli > Listeria)
The steps and any description are KEGG's general ones. This genome's genes are matched to them by orthology.
Class: Cellular Processes > Cellular community - prokaryotes

Quorum sensing (QS) is a regulatory system that allows bacteria to share information about cell density and adjust gene expression accordingly. All QS bacteria produce and release chemical signal molecules called autoinducers (AIs) that increase in concentration as a function of cell density. The most commonly studied AIs belong to one of the following three categories: acylated homoserine lactones, also referred to as AI-1, used by Gram-negative bacteria; peptide signals, used by Gram-positive bacteria; and AI-2, used by both Gram-negative and Gram-positive bacteria. QS can be divided into at least 4 steps: production of AIs by the bacterial cell; release of AIs, either actively or passively, into the surrounding environment; recognition of AIs by specific receptors; and leading to changes in gene regulation once they exceed a threshold concentration. The processes controlled by QS include virulence, competence, conjugation, antibiotic production, motility, sporulation, and biofilm formation.

Interactions and regulation (reference wiring, genes placed by orthology)
agrC activates agrA by phosphorylation.
agrA induces expression of agrA, agrC and agrB.
luxS is linked to R-THMF (relation type not given).
agrB is linked to agrC via GBAP.

Genes
luxS (LMM7_1369): autoinducer-2 production protein LuxS; S-ribosylhomocysteine lyase [K07173; EC 4.4.1.21]
hfq (LMM7_1379): putative host factor I protein [K03666]
trpE (LMM7_1725): anthranilate synthase component I [K01657; EC 4.1.3.27]
trpG (LMM7_1724): anthranilate synthase component II [K01658; EC 4.1.3.27]
kdpE (LMM7_2788): osmosensitive K+ channel response regulator [K07667]
gadD3 (LMM7_2474): glutamate decarboxylase [K01580; EC 4.1.1.15]
gadD2 (LMM7_2404): glutamate decarboxylase [K01580; EC 4.1.1.15]
gadT2 (LMM7_2403): glutamate:gamma-aminobutyric acid antiporter [K20265]
LMM7_1215: putative inner membrane protein [K09936]
LMM7_1216: putative inner membrane protein [K09936]
agrB (LMM7_0042): putative AgrD exporter/processing protein [K07813]
agrC (LMM7_0044): putative sensor histidine kinase [K07706; EC 2.7.13.3]
agrA (LMM7_0045): 2-components response regulator protein [K07707]
hy (LMM7_0223): listeriolysin O precursor [K11031]
oppA (LMM7_2298): putative oligopeptide uptake ABC transporter, substrate binding protein [K15580]
oppB (LMM7_2297): putative oligopeptide uptake ABC transporter, permease protein [K15581]
oppC (LMM7_2296): putative oligopeptide uptake ABC transporter, permease protein [K15582]
oppD (LMM7_2295): putative oligopeptide uptake ABC transporter, ATP binding protein [K15583]
oppE (LMM7_2294): putative oligopeptide uptake ABC transporter, ATP binding protein; putative GsiA, OppD [K10823]
gsiB (LMM7_0164): putative oligopeptide ABC transporter, substrate binding protein [K02035]
oppA (LMM7_0177): putative oligopeptide ABC transporter-binding protein [K02035]
oppA (LMM7_2612): putative oligopeptide uptake ABC transporter, substrate binding protein [K02035]
gsiC (LMM7_0165): putative oligopeptide ABC transporter, permease [K02033]
dppC (LMM7_0298): putative oligo/dipeptide uptake ABC transporter protein [K02034]
gsiD_oppC (LMM7_0166): putative oligopeptide ABC transporter, permease [K02034]
yihT (LMM7_0569): tagatose 1,6-diphosphate aldolase [K01635; EC 4.1.2.40]
LMM7_1465: membrane protein OxaA 2 [K03217]
LMM7_2975: hypothetical protein [K03217]
comK (LMM7_2371): putative competence transcription factor [K02250]
secDF (LMM7_1613): preprotein translocase SecDF subunit [K12257]
secE (LMM7_0268): preprotein translocase SecE subunit [K03073]
secG (LMM7_2493): preprotein translocase SecG subunit [K03075]
secY (LMM7_2724): preprotein translocase SecY subunit [K03076]
yajC (LMM7_1615): preprotein translocase YajC subunit [K03210]
secA (LMM7_0613): preprotein translocase SecA subunit [K03070; EC 7.4.2.8]
secA (LMM7_2552): preprotein translocase SecA subunit [K03070; EC 7.4.2.8]
ftsY (LMM7_1895): signal recognition particle receptor [K03110]
ffh (LMM7_1893): signal recognition particle, subunit SRP54 [K03106; EC 3.6.5.4]
degU (LMM7_2557): putative two-component response regulator DegU [K07692]
plcB (LMM7_0226): phospholipase C [K01114; EC 3.1.4.3]

Compounds on the reference map, across all species
Oxygen; Orthophosphate; Sulfate; Succinate semialdehyde; 4-Aminobutanoate; L-Noradrenaline; L-Adrenaline; L-Fucose; N-Butyryl-L-homoserine lactone; N-(3-Oxooctanoyl)homoserine lactone; N-Heptanoylhomoserine lactone; N-(3-Hydroxy-7-cis-tetradecenoyl)homoserine lactone; 2-Heptyl-3-hydroxy-quinolone; AI-2; 3',5'-Cyclic diGMP; CAI-1; N-Acyl-L-homoserine lactone; cis-11-Methyl-2-dodecenoic acid; 2-Heptyl-4(1H)-quinolone; N-(4-Coumaroyl)-L-homoserine lactone; (4S)-4-Hydroxy-5-phosphooxypentane-2,3-dione; N-(3-Hydroxybutanoyl)-L-homoserine lactone; N-Hexanoyl-L-homoserine lactone; N-(3-Oxohexanoyl)-L-homoserine lactone; N-Octanoyl-L-homoserine lactone; N-3-Hydroxyoctanoyl-L-homoserine lactone; N-3-Oxo-dodecanoyl-L-homoserine lactone; cis-2-Dodecenoic acid; AIP-1; CSP; CSP; Blp; SHP2; SHP3; cCF10; iCF10; cAD1; iAD1; ComX pheromone; PhrA pentapeptide; PhrC pentapeptide; PhrE pentapeptide; PhrF pentapeptide; PhrG pentapeptide; PhrH pentapeptide; PhrK pentapeptide; NprX peptide; PapR peptide; AIP-2; AIP-3; AIP-4; AgrD peptide; AgrD1 peptide; GBAP; R-THMF

Related pathways
Flagellar assembly
